Cardiolipin Biosynthesis CL(14:0/14:0/a-21:0/i-21:0) (SMP0273585)

Organism: Mus musculus
Category: Metabolite Pathway / Metabolic

Description
Cardiolipin (CL) is an important component of the inner mitochondrial membrane where it constitutes about 20% of the total lipid composition. It is essential for the optimal function of numerous enzymes that are involved in mitochondrial energy metabolism (Wikipedia). Cardiolipin biosynthesis occurs mainly in the mitochondria, but there also exists an alternative synthesis route for CDP-diacylglycerol that takes place in the endoplasmic reticulum. This second route may supplement this pathway. All membrane-localized enzymes are coloured dark green in the image. First, dihydroxyacetone phosphate (or glycerone phosphate) from glycolysis is used by the cytosolic enzyme glycerol-3-phosphate dehydrogenase [NAD(+)] to synthesize sn-glycerol 3-phosphate. Second, the mitochondrial outer membrane enzyme glycerol-3-phosphate acyltransferase esterifies an acyl-group to the sn-1 position of sn-glycerol 3-phosphate to form 1-acyl-sn-glycerol 3-phosphate (lysophosphatidic acid or LPA). Third, the enzyme 1-acyl-sn-glycerol-3-phosphate acyltransferase converts LPA into phosphatidic acid (PA or 1,2-diacyl-sn-glycerol 3-phosphate) by esterifying an acyl-group to the sn-2 position of the glycerol backbone. PA is then transferred to the inner mitochondrial membrane to continue cardiolipin synthesis. Fourth, magnesium-dependent phosphatidate cytidylyltransferase catalyzes the conversion of PA into CDP-diacylglycerol. Fifth, CDP-diacylglycerol--glycerol-3-phosphate 3-phosphatidyltransferase synthesizes phosphatidylglycerophosphate (PGP). Sixth, phosphatidylglycerophosphatase and protein-tyrosine phosphatase dephosphorylates PGP to form phosphatidylglycerol (PG). Last, cardiolipin synthase catalyzes the synthesis of cardiolipin by transferring a phosphatidyl group from a second CDP-diacylglycerol to PG. It requires a divalent metal cation cofactor.

References
PMID 3027100, PMID 3755721, PMID 3015943, PMID 1721057, PMID 16682971, PMID 16141072